One subsystem of Genome-scale model of Yarrowia lipolytica W29 (yhong075-sketch/iyali26_gem), a genome-scale metabolic model of Yarrowia lipolytica: 10 reactions and 8 genes.

reaction | equation | compartment | EC | gene rule | PMID
ATP phosphoribosyltransferase | ATP + PRPP → diphosphate + 5-phosphoribosyl-ATP + H+_p+1 | cytoplasm | 2.4.2.17 | COBRAProtein191 [YALI1C06626g] | -
histidinol-phosphatase | H2O + L-histidinol phosphate + H+_p+1 → phosphate + L-histidinol | cytoplasm | 3.1.3.15 | YALI1_E05963g [YALI1E05963g] | -
histidinol dehydrogenase | H2O + 2 NAD + L-histidinol → 2 NADH + L-histidine + H+_p+1 | cytoplasm | 1.1.1.23 | COBRAProtein416 [YALI1A15879g] | -
histidinol-phosphate transaminase | L-glutamate + 3-(imidazol-4-yl)-2-oxopropyl dihydrogen phosphate + 2 H+_p+1 → 2-oxoglutarate + L-histidinol phosphate | cytoplasm | 2.6.1.9 | COBRAProtein418 [YALI1E01793g] | -
Imidazole-glycerol-3-phosphate synthase | 5-[(5-phospho-1-deoxy-D-ribulos-1-ylamino)methylideneamino]-1-(5-phospho-D-ribosyl)imidazole-4-carboxamide + L-glutamine + 2 H+_p+1 → L-glutamate + AICAR + D-erythro-1-(imidazol-4-yl)glycerol 3-phosphate | cytoplasm | 2.4.2.-, 3.5.1.2 | YALI1_C09467g [YALI1C09467g] | -
imidazoleglycerol-phosphate dehydratase | D-erythro-1-(imidazol-4-yl)glycerol 3-phosphate → H2O + 3-(imidazol-4-yl)-2-oxopropyl dihydrogen phosphate + 2 H+_p+1 | cytoplasm | 4.2.1.19 | YALI1_E40305g [YALI1E40305g] | -
phosphoribosyl-ATP pyrophosphatase | H2O + 5-phosphoribosyl-ATP + 6 H+_p+1 → diphosphate + 1-(5-phosphoribosyl)-5'-AMP | cytoplasm | 3.6.1.31 | COBRAProtein416 [YALI1A15879g] | -
phosphoribosyl-AMP cyclohydrolase | H2O + 1-(5-phosphoribosyl)-5'-AMP → 1-(5-phospho-D-ribosyl)-5-[(5-phospho-D-ribosylamino)methylideneamino]imidazole-4-carboxamide + 4 H+_p+1 | cytoplasm | 3.5.4.19 | COBRAProtein416 [YALI1A15879g] | -
1-(5-phosphoribosyl)-5-[(5-phosphoribosylamino)methylideneamino)imidazole-4-carboxamide isomerase | 1-(5-phospho-D-ribosyl)-5-[(5-phospho-D-ribosylamino)methylideneamino]imidazole-4-carboxamide → 5-[(5-phospho-1-deoxy-D-ribulos-1-ylamino)methylideneamino]-1-(5-phospho-D-ribosyl)imidazole-4-carboxamide | cytoplasm | 5.3.1.16 | COBRAProtein7 [YALI1F07827g] | -
hnRNP arginine N-methyltransferase | S-adenosyl-L-methionine + L-histidine → S-adenosyl-L-homocysteine + N(pros)-methyl-L-histidine + H+_p+1 | cytoplasm | 2.1.1.- | YALI1_E21983g [YALI1E21983g] | -

Subsystem: Histidine metabolism